Glycerophospholipid metabolism in Lactobacillus crispatus
Subsystem of Lactobacillus crispatus strain UMNLC2 (Tjmoutinho/Lactobacillus), a genome-scale metabolic model of Lactobacillus crispatus. It holds 8 reactions and 8 genes.
The model file names no subsystems; reactions are grouped by the subsystem or pathway that their identifiers have in BiGG, VMH, KEGG or MetaCyc, so a group may be only a fragment of its pathway.

reaction | equation | compartment | EC | gene rule | PMID
sn-Glycero-3-phosphocholine glycerophosphohydrolase | H2O + Glycerophosphocholine -> H+ + Glycerol-3-phosphate + Choline | cytosol | 3.1.4.2, 3.1.4.46 | 47770__SBML_DOTBSBML_DOT__peg_._1486 or 47770__SBML_DOTBSBML_DOT__peg_._901 or 47770__SBML_DOTBSBML_DOT__peg_._984 | -
sn-Glycerol-3-phosphate:NADP+ 2-oxidoreductase | NADP + Glycerol-3-phosphate <-> NADPH + H+ + Glycerone-phosphate | cytosol | 1.1.1.94 | 47770__SBML_DOTBSBML_DOT__peg_._372 or 47770__SBML_DOTBSBML_DOT__peg_._372 | -
sn-Glycerol-3-phosphate:NAD+ 2-oxidoreductase | NAD + Glycerol-3-phosphate <-> NADH + H+ + Glycerone-phosphate | cytosol | 1.1.1.8, 1.1.1.94 | 47770__SBML_DOTBSBML_DOT__peg_._372 or 47770__SBML_DOTBSBML_DOT__peg_._372 | -
sn-Glycero-3-phosphoethanolamine glycerophosphohydrolase | H2O + Glycerophosphoethanolamine <-> H+ + Glycerol-3-phosphate + Aminoethanol | cytosol | 3.1.4.2, 3.1.4.46 | 47770__SBML_DOTBSBML_DOT__peg_._1486 or 47770__SBML_DOTBSBML_DOT__peg_._901 or 47770__SBML_DOTBSBML_DOT__peg_._984 | -
CTP:sn-glycerol-3-phosphate cytidylyltransferase | CTP + Glycerol-3-phosphate <-> PPi + CDPglycerol | cytosol | 2.7.7.39 | 47770__SBML_DOTBSBML_DOT__peg_._996 | -
ethanolamine ammonia-lyase (acetaldehyde-forming) | Aminoethanol <-> NH3 + Acetaldehyde | cytosol | 4.3.1.7 | 47770__SBML_DOTBSBML_DOT__peg_._1894 | -
ATP:choline phosphotransferase | ATP + Choline <-> ADP + H+ + Phosphocholine | cytosol | 2.7.1.32 | 47770__SBML_DOTBSBML_DOT__peg_._2016 | -
CTP:ethanolamine-phosphate cytidylyltransferase | CTP + Phosphoethanolamine <-> PPi + CDPethanolamine | cytosol | 2.7.7.14 | 47770__SBML_DOTBSBML_DOT__peg_._1600 | -